One subsystem of The Consensus Genome-Scale Metabolic Model of Yeast (hongzhonglu/digital_cell_course), a genome-scale metabolic model of Saccharomyces cerevisiae S288C: 11 reactions and 13 genes.

1. 3,4-dihydroxy-2-butanone-4-phosphate synthase, EC 4.1.99.12
   D-ribulose 5-phosphate => 2-hydroxy-3-oxobutyl phosphate + formate + H+  (cytoplasm)
   Genes: RIB3
   Evidence: PMID 12595523

2. riboflavin synthase, EC 2.5.1.78
   2-hydroxy-3-oxobutyl phosphate + 5-amino-6-(D-ribitylamino)uracil => 6,7-dimethyl-8-(1-D-ribityl)lumazine + H+ + 2 H2O + phosphate  (cytoplasm)
   Genes: RIB4
   Note: model.S(601,738) curated (PR #222)

3. riboflavin synthase, EC 2.5.1.9
   2 6,7-dimethyl-8-(1-D-ribityl)lumazine + H+ => 5-amino-6-(D-ribitylamino)uracil + riboflavin  (cytoplasm)
   Genes: RIB5
   Note: model.S(601,739) curated (PR #222)

4. riboflavin-5-phosphate phosphohydrolase, EC 3.1.3.2
   FMN + H2O <=> phosphate + riboflavin  (cytoplasm)
   Genes: DIA3
   Note: added after new annotation (PR #142)

5. acid phosphatase (secreted), EC 3.1.3.2
   FMN + H2O => phosphate + riboflavin  (extracellular)
   Genes: PHO5 or PHO11 or PHO3 or PHO12
   Evidence: PMID 13405892

6. FMN adenylyltransferase, EC 2.7.7.2
   ATP + FMN + H+ => diphosphate + FAD  (cytoplasm)
   Genes: FAD1

7. GTP cyclohydrolase II, EC 3.5.4.25
   GTP + 3 H2O => 2,5-diamino-4-hydroxy-6-(5-phosphoribosylamino)pyrimidine + diphosphate + formate + 2 H+  (cytoplasm)
   Genes: RIB1

8. 2,5-diamino-6-ribosylamino-4(3H)-pyrimidinone 5'-phosphate reductase (NADPH), EC 1.1.1.302
   2,5-diamino-4-hydroxy-6-(5-phosphoribosylamino)pyrimidine + H+ + NADPH => 2,5-diamino-6-(5-phosphono)ribitylamino-4(3H)-pyrimidinone + NADP(+)  (cytoplasm)
   Genes: RIB7
   Evidence: PMID 9068650

9. 2,5-diamino-6-ribitylamino-4(3H)-pyrimidinone 5'-phosphate deaminase, EC 3.5.4.26, 5.4.99.28
   2,5-diamino-6-(5-phosphono)ribitylamino-4(3H)-pyrimidinone + H+ + H2O => 5-amino-6-(5-phosphoribitylamino)uracil + ammonium  (cytoplasm)
   Genes: RIB2
   Evidence: PMID 9068650
   Note: KEGG ID curated (PR #220)

10. pyrimidine phosphatase
   5-amino-6-(5-phosphoribitylamino)uracil + H2O => 5-amino-6-(D-ribitylamino)uracil + phosphate  (cytoplasm)

11. flavin prenyltransferase, EC 2.5.1.129
   dimethylallyl phosphate + FMNH2 <=> phosphate + prenylated FMNH2  (mitochondrion)
   Genes: PAD1
   Note: New rxns from databases curation (PR #304)

Genes: RIB2, RIB7, RIB3, PHO5, PHO11, PHO3, PHO12, FAD1, RIB1, RIB4, RIB5, DIA3, PAD1

Subsystem: Riboflavin metabolism